Cell wall biosynthesis in Streptococcus pneumoniae 2070531
Subsystem of AGORA2 Streptococcus pneumoniae 2070531, a genome-scale metabolic model of Streptococcus pneumoniae 2070531, version 2.01. It holds 51 reactions and 18 genes.

1. CDP-glycerol polyglycerophosphate glycerophosphotransferase
   N-Acetyl-beta-D-mannosaminyl-1,4-N-acetyl-D- glucosaminyldiphosphoundecaprenol + 45 CDPglycerol <-> 45 CMP + 45 H+ + Prenol-45n teichoic acid  (cytosol)

2. D-alanine-polyphosphoribitol ligase
   45 D-alanine + 45 ATP + Prenol-45n teichoic acid -> 45 AMP + 45 H2O + 45 Diphosphate + Prenol-45n teichoic acid-alanine substituted  (cytosol)
   Genes: AMCSP14_RS13325 and AMCSP14_RS13340 and AMCSP14_RS13330 and AMCSP14_RS13335

3. Teichoic acid D-alanine substituted export
   Peptidoglycan polymer (n-1 subunits) + Prenol-45n teichoic acid-alanine substituted <-> glycerol teichoic acid (n=45), linked, D-ala substituted + Undecaprenyl phosphate  (cytosol)

4. UDP-N-acetylglucosamine:undecaprenylphosphate N-acetylglucosamine -1-phosphate transferase, EC 2.7.8.33
   UDP-N-acetyl-alpha-D-glucosamine(2-) + Undecaprenyl phosphate -> UMP + Undecaprenyl diphospho N-acetyl-glucosamine  (cytosol)

5. Minor teichoic acid synthesis (n=30)
   H2O + 30 UDP-N-acetyl-D-galactosamine(2-) + 30 UDPglucose <-> minor teichoic acid (acetylgalactosamine glucose phosphate, n=30) + 30 UDP + 30 UMP  (cytosol)

6. phospho-N-acetylmuramoyl-pentapeptide-transferase (gamma-glutamate), EC 2.7.8.13
   UDP-N-acetylmuramoyl-L-alanyl-gamma-D-glutamyl-L-lysyl-D-alanyl-D-alanine + Undecaprenyl phosphate -> Undecaprenyl-diphospho-N-acetylmuramoyl-L-alanyl-gamma-D-glutamyl-L-lysyl-D-alanyl-D-alanine + UMP  (cytosol)
   Genes: AMCSP14_RS04950

7. UDP-N-acetylglucosamine-N-acetylmuramyl-(pentapeptide)pyrophosphoryl-undecaprenol N-acetylglucosamine transferase, EC 2.4.1.227
   Undecaprenyl-diphospho-N-acetylmuramoyl-L-alanyl-gamma-D-glutamyl-L-lysyl-D-alanyl-D-alanine + UDP-N-acetyl-alpha-D-glucosamine(2-) -> H+ + Undecaprenyl-diphospho-N-acetylmuramoyl-(N-acetylglucosamine)-L-alanyl-gamma-D-glutamyl-L-lysyl-D-alanyl-D-alanine + UDP  (cytosol)
   Genes: AMCSP14_RS06450

8. glutamine synthetase (uaaGgla), EC 6.3.1.2
   ATP + Ammonium + Undecaprenyl-diphospho-N-acetylmuramoyl-(N-acetylglucosamine)-L-alanyl-gamma-D-glutamyl-L-lysyl-D-alanyl-D-alanine -> ADP + H+ + phosphate + Undecaprenyl-diphospho-N-acetylmuramoyl-(N-acetylglucosamine)-L-alanyl-D-isoglutaminyl-L-lysyl-D-alanyl-D-alanine  (cytosol)
   Genes: AMCSP14_RS05650

9. phospho-N-acetylmuramoyl-pentapeptide-transferase (meso-2,6-diaminopimelate), EC 2.7.8.13
   Undecaprenyl phosphate + UDP-N-acetylmuramoyl-L-alanyl-D-glutamyl-meso-2,6-diaminopimeloyl-D-alanyl-D-alanine -> Undecaprenyl-diphospho-N-acetylmuramoyl-L-alanyl-D-glutamyl-meso-2,6-diaminopimeloyl-D-alanyl-D-alanine + UMP  (cytosol)
   Genes: AMCSP14_RS04950

10. UDP-N-acetylglucosamine-N-acetylmuramyl-(pentapeptide)pyrophosphoryl-undecaprenol N-acetylglucosamine transferase, EC 2.4.1.227
   UDP-N-acetyl-alpha-D-glucosamine(2-) + Undecaprenyl-diphospho-N-acetylmuramoyl-L-alanyl-D-glutamyl-meso-2,6-diaminopimeloyl-D-alanyl-D-alanine -> H+ + Undecaprenyl-diphospho-N-acetylmuramoyl-(N-acetylglucosamine)-L-ala-D-glu-meso-2,6-diaminopimeloyl-D-ala-D-ala + UDP  (cytosol)
   Genes: AMCSP14_RS06450

11. glutamine synthetase (uaagmda), EC 6.3.1.2
   ATP + Ammonium + Undecaprenyl-diphospho-N-acetylmuramoyl-(N-acetylglucosamine)-L-ala-D-glu-meso-2,6-diaminopimeloyl-D-ala-D-ala -> ADP + H+ + phosphate + Undecaprenyl-diphospho-N-acetylmuramoyl-(N-acetylglucosamine)-L-alanyl-D-glutaminyl-meso-2,6-diaminopimeloyl-D-alanyl-D-alanine  (cytosol)
   Genes: AMCSP14_RS05650

12. Peptidoglycan subunit synthesis
   Peptidoglycan polymer (n-1 subunits) + H+ + Undecaprenyl-diphospho-N-acetylmuramoyl-(N-acetylglucosamine)-L-ala-D-glu-meso-2,6-diaminopimeloyl-D-ala-D-ala -> Peptidoglycan polymer (n subunits) + CO2 + Undecaprenyl diphosphate  (cytosol)
   Genes: AMCSP14_RS12965 or AMCSP14_RS11915

13. undecaprenyl-diphosphatase, EC 3.6.1.27
   H2O + Undecaprenyl diphosphate -> H+ + phosphate + Undecaprenyl phosphate  (cytosol)

14. Teichoic acid glucose substituted export
   Peptidoglycan polymer (n-1 subunits) + Prenol-45n teichoic acid-glucose substituted <-> glycerol teichoic acid (n=45), linked, glucose substituted + Undecaprenyl phosphate  (cytosol)

15. Teichoic acid unsubstituted export
   Peptidoglycan polymer (n-1 subunits) + Prenol-45n teichoic acid <-> glycerol teichoic acid (n=45), linked, unsubstituted + Undecaprenyl phosphate  (cytosol)

16. Polyglycerol-phosphate alpha-glucosyltransferase
   Prenol-45n teichoic acid + 45 UDPglucose <-> 45 H+ + Prenol-45n teichoic acid-glucose substituted + 45 UDP  (cytosol)

17. glucosamine-1-phosphate N-acetyltransferase, EC 2.3.1.157
   Acetyl-CoA + D-Glucosamine 1-phosphate -> N-Acetyl-D-glucosamine 1-phosphate + CoA + H+  (cytosol)
   Genes: 914142.3.883_5_4.peg

18. glutamine synthetase (uaaAgld), EC 6.3.1.2
   ATP + Ammonium + Undecaprenyl-diphospho-N-acetylmuramoyl-(N-acetylglucosamine)-L-alanyl-D-glutamyl-L-lysyl-D-alanyl-D-alanine -> ADP + H+ + phosphate + Undecaprenyl-diphospho-N-acetylmuramoyl-(N-acetylglucosamine)-L-alanyl-D-glutaminyl-L-lysyl-D-alanyl-D-alanine  (cytosol)
   Genes: AMCSP14_RS05650

19. Hexadecanoyl(palmitoyl)-glycerol-3-phosphate O-acyltransferase
   Glycerol 3-phosphate + fa6coa,Iso-C16:0 CoA Isohexadecanoyl-CoA <-> 1-hexadecanoyl-sn-glycerol 3-phosphate + CoA  (cytosol)
   Genes: AMCSP14_RS06985 and AMCSP14_RS03610

20. isoheptadecanoyl-UDP-glucosyltransferase (monoglucosyl)
   1,2-Diisoheptadecanoyl-sn-glycerol + UDPglucose <-> H+ + Monoglucosyl-1,2 diisoheptadecanoylglycerol + UDP  (cytosol)

21. isoheptadecanoyl-UDP-glucosyltransferase (diglucosyl)
   Monoglucosyl-1,2 diisoheptadecanoylglycerol + UDPglucose <-> Diglucosyl-1,2 diisoheptadecanoylglycerol + H+ + UDP  (cytosol)

22. isoheptadecanoyl-lipoteichoic acid synthesis (n=24), linked, unsubstituted, EC 2.7.8.12
   24 CDPglycerol + Diglucosyl-1,2 diisoheptadecanoylglycerol <-> 24 CMP + 24 H+ + Isoheptadecanoyllipoteichoic acid (n=24), linked, unsubstituted  (cytosol)

23. Isoheptadecanoyl-lipoteichoic acid synthesis n=24 linked glucose substituted
   Isoheptadecanoyllipoteichoic acid (n=24), linked, unsubstituted + 24 UDPglucose <-> 24 H+ + Isoheptadecanoyllipoteichoic acid (n=24), linked, glucose substituted + 24 UDP  (cytosol)

24. Isoheptadecanoyl-lipoteichoic acid synthesis n=24 unlinked D-alanine substituted
   24 D-alanine + 24 ATP + Isoheptadecanoyllipoteichoic acid (n=24), linked, unsubstituted -> 24 AMP + 24 H2O + Isoheptadecanoyllipoteichoic acid (n=24), linked, D-alanine substituted + 24 Diphosphate  (cytosol)
   Genes: AMCSP14_RS13325

25. isoheptadecanoyl-lipoteichoic acid synthesis (n=24), linked, N-acetylglucosamine substituted, EC 2.7.8.-
   Isoheptadecanoyllipoteichoic acid (n=24), linked, unsubstituted + 24 UDP-N-acetyl-alpha-D-glucosamine(2-) <-> 24 H+ + Isoheptadecanoyllipoteichoic acid (n=24), linked, N-acetyl-D-glucosamine + 24 UDP  (cytosol)

26. phosphoglucosamine mutase, EC 5.4.2.10
   D-Glucosamine 1-phosphate <-> D-Glucosamine 6-phosphate  (cytosol)
   Genes: 914142.3.953_3.peg

27. Stearoyl-glycerol-3-phosphate O-acyltransferase
   Glycerol 3-phosphate + Stearoyl-CoA (n-C18:0CoA) -> 1-octadecanoyl-sn-glycerol 3-phosphate + CoA  (cytosol)
   Genes: AMCSP14_RS06985 and AMCSP14_RS03610

28. Stearoyl-UDP-glucosyltransferase monoglucosyl
   1,2-Diacyl-sn-glycerol (dioctadecanoyl, n-C18:0) + UDPglucose -> H+ + Monoglucosyl-1,2 distearoylglycerol + UDP  (cytosol)

29. Stearoyl-UDP-glucosyltransferase diglucosyl
   Monoglucosyl-1,2 distearoylglycerol + UDPglucose -> Diglucosyl-1,2 distearoylglycerol + H+ + UDP  (cytosol)

30. stearoyl-lipoteichoic acid synthesis (n=24), linked, unsubstituted, EC 2.7.8.12
   24 CDPglycerol + Diglucosyl-1,2 distearoylglycerol <-> 24 CMP + 24 H+ + Stearoyllipoteichoic acid (n=24), linked, unsubstituted  (cytosol)

31. Stearoyl-lipoteichoic acsd synthesis n=24 linked glucose substituted
   Stearoyllipoteichoic acid (n=24), linked, unsubstituted + 24 UDPglucose <-> 24 H+ + Stearoyllipoteichoic acid (n=24), linked, glucose substituted + 24 UDP  (cytosol)

32. Stearoyl-lipoteichoic acid synthesis n=24 unlinked D-alanine substituted
   24 D-alanine + 24 ATP + Stearoyllipoteichoic acid (n=24), linked, unsubstituted -> 24 AMP + 24 H2O + 24 Diphosphate + Stearoyllipoteichoic acid (n=24), linked, D-alanine substituted  (cytosol)
   Genes: AMCSP14_RS13325

33. stearoyl-lipoteichoic acid synthesis (n=24), linked, N-acetylglucosamine substituted, EC 2.7.8.-
   Stearoyllipoteichoic acid (n=24), linked, unsubstituted + 24 UDP-N-acetyl-alpha-D-glucosamine(2-) <-> 24 H+ + Stearoyllipoteichoic acid (n=24), linked, N-acetyl-D-glucosamine + 24 UDP  (cytosol)

34. Tetradecanoyl-CoA(myristoyl)-glycerol-3-phosphate O-acyltransferase
   Glycerol 3-phosphate + Tetradecanoyl-CoA (n-C14:0CoA) <-> 1-tetradecanoyl-sn-glycerol 3-phosphate + CoA  (cytosol)
   Genes: AMCSP14_RS03610 and AMCSP14_RS06985

35. anteisoheptadecanoyl-lipoteichoic acid synthesis (n=24), linked, unsubstituted, EC 2.7.8.12
   24 CDPglycerol + Diglucosyl-1,2 dianteisoheptadecanoylglycerol <-> Anteisoheptadecanoyllipoteichoic acid (n=24), linked, unsubstituted + 24 CMP + 24 H+  (cytosol)

36. Anteisoheptadecanoyl-lipoteichoic acid synthesis n=24 linked glucose substituted
   Anteisoheptadecanoyllipoteichoic acid (n=24), linked, unsubstituted + 24 UDPglucose <-> Anteisoheptadecanoyllipoteichoic acid (n=24), linked, glucose substituted + 24 H+ + 24 UDP  (cytosol)

37. Anteisoheptadecanoyl-lipoteichoic acid synthesis n=24 unlinked D-alanine substituted
   Anteisoheptadecanoyllipoteichoic acid (n=24), linked, unsubstituted + 24 D-alanine + 24 ATP -> Anteisoheptadecanoyllipoteichoic acid (n=24), linked, D-alanine substituted + 24 AMP + 24 H2O + 24 Diphosphate  (cytosol)
   Genes: AMCSP14_RS13325

38. anteisoheptadecanoyl-lipoteichoic acid synthesis (n=24), linked, N-acetylglucosamine substituted, EC 2.7.8.-
   Anteisoheptadecanoyllipoteichoic acid (n=24), linked, unsubstituted + 24 UDP-N-acetyl-alpha-D-glucosamine(2-) <-> Anteisoheptadecanoyllipoteichoic acid (n=24), linked, N-acetyl-D-glucosamine + 24 H+ + 24 UDP  (cytosol)

39. Myristoyl-lipoteichoic acid synthesis n=24 unlinked D-alanine substituted
   24 D-alanine + 24 ATP + Myristoyllipoteichoic acid (n=24), linked, unsubstituted -> 24 AMP + 24 H2O + Myristoyllipoteichoic acid (n=24), linked, D-alanine substituted + 24 Diphosphate  (cytosol)
   Genes: AMCSP14_RS13325

40. Palmitoyl-lipoteichoic acid synthesis n=24 unlinked D-alanine substituted
   24 D-alanine + 24 ATP + Palmitoyllipoteichoic acid (n=24), linked, unsubstituted -> 24 AMP + 24 H2O + Palmitoyllipoteichoic acid (n=24), linked, D-alanine substituted + 24 Diphosphate  (cytosol)
   Genes: AMCSP14_RS13325

41. Anteisopentadecanoyl-lipoteichoic acid synthesis n=24 unlinked D-alanine substituted
   Anteisopentadecanoyllipoteichoic acid (n=24), linked, unsubstituted + 24 D-alanine + 24 ATP -> Anteisopentadecanoyllipoteichoic acid (n=24), linked, D-alanine substituted + 24 AMP + 24 H2O + 24 Diphosphate  (cytosol)
   Genes: AMCSP14_RS13325

42. Isotetradecanoyl-lipoteichoic acid synthesis n=24 unlinked D-alanine substituted
   24 D-alanine + 24 ATP + Isotetradecanoyllipoteichoic acid (n=24), linked, unsubstituted -> 24 AMP + 24 H2O + Isotetradecanoyllipoteichoic acid (n=24), linked, D-alanine substituted + 24 Diphosphate  (cytosol)
   Genes: AMCSP14_RS13325

43. Isopentadecanoyl-lipoteichoic acid synthesis n=24 unlinked D-alanine substituted
   24 D-alanine + 24 ATP + Isopentadecanoyllipoteichoic acid (n=24), linked, unsubstituted -> 24 AMP + 24 H2O + Isopentadecanoyllipoteichoic acid (n=24), linked, D-alanine substituted + 24 Diphosphate  (cytosol)
   Genes: AMCSP14_RS13325

44. Isohexadecanoyl-lipoteichoic acid synthesis n=24 unlinked D-alanine substituted
   24 D-alanine + 24 ATP + Isohexadecanoyllipoteichoic acid (n=24), linked, unsubstituted -> 24 AMP + 24 H2O + Isohexadecanoyllipoteichoic acid (n=24), linked, D-alanine substituted + 24 Diphosphate  (cytosol)
   Genes: AMCSP14_RS13325

45. UDP-N-acetylenolpyruvoylglucosamine reductase, EC 1.1.1.158
   H+ + NADPH + UDP-N-acetyl-3-O-(1-carboxyvinyl)-D-glucosamine -> NADP+ + UDP-N-acetylmuramate  (cytosol)
   Genes: AMCSP14_RS09405

46. UDP-N-acetylmuramoyl-L-alanine synthetase, EC 6.3.2.8
   L-alanine + ATP + UDP-N-acetylmuramate -> ADP + H+ + phosphate + UDP-N-acetylmuramoyl-L-alanine  (cytosol)
   Genes: AMCSP14_RS08225

47. UDP-N-acetylmuramoyl-L-alanyl-D-glutamate synthetase, EC 6.3.2.9
   ATP + D-Glutamate + UDP-N-acetylmuramoyl-L-alanine -> ADP + H+ + phosphate + UDP-N-acetylmuramoyl-L-alanyl-D-glutamate  (cytosol)
   Genes: AMCSP14_RS06445

48. UDP-N-acetylmuramoyl-L-alanyl-D-glutamyl-meso-2,6-diaminopimelate synthetase, EC 6.3.2.13
   meso-2,6-Diaminoheptanedioate + ATP + UDP-N-acetylmuramoyl-L-alanyl-D-glutamate -> ADP + H+ + phosphate + UDP-N-acetylmuramoyl-L-alanyl-D-gamma-glutamyl-meso-2,6-diaminopimelate  (cytosol)

49. UDP-N-acetylmuramoyl-L-alanyl-D-glutamyl-meso-2,6-diaminopimeloyl-D-alanyl-D-alanine synthetase, EC 6.3.2.15
   D-Alanyl-D-alanine + ATP + UDP-N-acetylmuramoyl-L-alanyl-D-gamma-glutamyl-meso-2,6-diaminopimelate -> ADP + H+ + phosphate + UDP-N-acetylmuramoyl-L-alanyl-D-glutamyl-meso-2,6-diaminopimeloyl-D-alanyl-D-alanine  (cytosol)

50. Undecaprenyl diphosphate synthase, EC 2.5.1.31
   Farnesyl diphosphate + 8 Isopentenyl diphosphate -> 8 Diphosphate + Undecaprenyl diphosphate  (cytosol)
   Genes: AMCSP14_RS04655

51. URFGTT, EC 2.1.1.-
   2-Octaprenyl-6-methoxy-1,4-benzoquinone + S-Adenosyl-L-methionine -> 2-Octaprenyl-3-methyl-6-methoxy-1,4-benzoquinone + S-Adenosyl-L-homocysteine + H+  (cytosol)
   Genes: 914142.3.935_13.peg

Genes: AMCSP14_RS13325, AMCSP14_RS13340, AMCSP14_RS13330, AMCSP14_RS13335, 914142.3.883_5_4.peg, AMCSP14_RS05650, AMCSP14_RS06985, AMCSP14_RS03610, AMCSP14_RS04950, AMCSP14_RS12965, AMCSP14_RS11915, 914142.3.953_3.peg, AMCSP14_RS06450, AMCSP14_RS06445, AMCSP14_RS08225, AMCSP14_RS09405, AMCSP14_RS04655, 914142.3.935_13.peg